L-isoleucine degradation II in an organism or community that the file does not name
Subsystem of filtered-Reactions.tbl (DriesClose/Validation-PaRMMoSaHN), a genome-scale metabolic model of an organism or community that the file does not name. It holds 21 reactions and 7 genes.

1. Ethanol:NAD+ oxidoreductase, EC 1.1.1.1
   NAD + Ethanol ⇌ H+ + NADH + Acetaldehyde  (cytosol)
   Genes: BCPNCO_19285 or BCPNCO_19935

2. Glycerol:NAD+ oxidoreductase, EC 1.1.1.1
   NAD + Glycerol ⇌ H+ + NADH + D-Glyceraldehyde  (cytosol)
   Genes: BCPNCO_16855 or BCPNCO_16860 or BCPNCO_17335 or BCPNCO_19285 or BCPNCO_19935

3. L-Leucine:2-oxoglutarate aminotransferase, EC 2.6.1.42
   2-Oxoglutarate + L-Leucine ⇌ L-Glutamate + 4MOP  (cytosol)
   Genes: BCPNCO_07695

4. L-Valine:2-oxoglutarate aminotransferase, EC 2.6.1.42
   2-Oxoglutarate + L-Valine ⇌ L-Glutamate + 3-Methyl-2-oxobutanoate  (cytosol)
   Genes: BCPNCO_07695

5. L-Isoleucine:2-oxoglutarate aminotransferase, EC 2.6.1.42
   2-Oxoglutarate + L-Isoleucine ⇌ L-Glutamate + 3MOP  (cytosol)
   Genes: BCPNCO_07695

6. (3S)-3-Methyl-2-oxopentanoate carboxy-lyase, EC 4.1.1.72
   H+ + 3MOP → CO2 + 2-Methylbutanal  (cytosol)

7. Retinol:NAD+ oxidoreductase, EC 1.1.1.1
   NAD + Retinol ⇌ H+ + NADH + Retinal  (cytosol)
   Genes: BCPNCO_19285 or BCPNCO_19935

8. Propane-1,3-diol:NAD+ 1-oxidoreductase, EC 1.1.1.1
   H+ + NADH + Propanal ⇌ NAD + Optal  (cytosol)
   Genes: BCPNCO_19285 or BCPNCO_19415 or BCPNCO_19935

9. Phenylethylalcohol:NAD+ oxidoreductase, EC 1.1.1.1
   NAD + 2-phenylethanol ⇌ H+ + NADH + alpha-Tolualdehyde  (cytosol)
   Genes: BCPNCO_19285 or BCPNCO_19935

10. 4-Hydroxyphenylethanol:NAD+ oxidoreductase, EC 1.1.1.1
   NAD + Tyrosol ⇌ H+ + NADH + 4-Hydroxyphenylacetaldehyde  (cytosol)
   Genes: BCPNCO_19285 or BCPNCO_19935

11. rxn03282, EC 1.1.1.1
   NAD + 5beta-Cholestane-3alpha,7alpha,26-triol ⇌ H+ + NADH + 3alpha,7alpha-Dihydroxy-5beta-cholestan-26-al  (cytosol)
   Genes: BCPNCO_19285 or BCPNCO_19935

12. 3,4-Dihydroxyphenylethyleneglycol:NAD+ oxidoreductase, EC 1.1.1.1
   NAD + 3,4-Dihydroxyphenylethyleneglycol ⇌ H+ + NADH + 3,4-Dihydroxymandelaldehyde  (cytosol)
   Genes: BCPNCO_19285 or BCPNCO_19935

13. 3-Methylbutanol:NAD(P) oxidoreductase, EC 1.1.1.1
   NAD + Isoamyl alcohol ⇌ H+ + NADH + 3-Methylbutanal  (cytosol)
   Genes: BCPNCO_19285 or BCPNCO_19935

14. 1-hydroxymethylnaphthalene:NAD+ oxidoreductase, EC 1.1.1.1
   NAD + 1-Naphthalenemethanol ⇌ H+ + NADH + 1-Naphthaldehyde  (cytosol)
   Genes: BCPNCO_19285 or BCPNCO_19935

15. (2-naphthyl)methanol:NAD+ oxidoreductase, EC 1.1.1.1
   NAD + (2-Naphthyl)methanol ⇌ H+ + NADH + 2-Naphthaldehyde  (cytosol)
   Genes: BCPNCO_19285 or BCPNCO_19935

16. Trichloroethanol:NAD+ oxidoreductase, EC 1.1.1.1
   H+ + NADH + Chloral hydrate → H2O + NAD + Trichloroethanol  (cytosol)
   Genes: BCPNCO_19285 or BCPNCO_19935

17. alcophosphamide:NAD+ oxidoreductase, EC 1.1.1.1
   H+ + NADH + Aldophosphamide ⇌ NAD + Alcophosphamide  (cytosol)
   Genes: BCPNCO_19285 or BCPNCO_19935

18. 2-phenyl-1,3-propanediol monocarbamate:NAD+ oxidoreductase, EC 1.1.1.1
   NAD + 2-Phenyl-1,3-propanediol monocarbamate ⇌ H+ + NADH + 3-Carbamoyl-2-phenylpropionaldehyde  (cytosol)
   Genes: BCPNCO_19285 or BCPNCO_19935

19. 4-hydroxy-5-phenyltetrahydro-1,3-oxazin-2-one:NAD+ oxidoreductase, EC 1.1.1.1
   NAD + 4-Hydroxy-5-phenyltetrahydro-1,3-oxazin-2-one ⇌ H+ + NADH + 5-Phenyl-1,3-oxazinane-2,4-dione  (cytosol)
   Genes: BCPNCO_19285 or BCPNCO_19935

20. trans-3-Chloro-2-propene-1-ol:NAD+ oxidoreductase, EC 1.1.1.1
   NAD + trans-3-Chloro-2-propene-1-ol ⇌ H+ + NADH + 3-Chloroallyl aldehyde  (cytosol)
   Genes: BCPNCO_19285 or BCPNCO_19935

21. cis-3-Chloro-2-propene-1-ol:NAD+ oxidoreductase, EC 1.1.1.1
   NAD + cis-3-Chloro-2-propene-1-ol ⇌ H+ + NADH + cis-3-Chloroallyl aldehyde  (cytosol)
   Genes: BCPNCO_19285 or BCPNCO_19935